One subsystem of SRR9205777.asm1 (Gibbons-Lab/2021_microbiome_course_data), a genome-scale metabolic model of an organism or community that the file does not name: 23 reactions and 24 genes.
The model file names no subsystems; reactions are grouped by the subsystem or pathway that their identifiers have in BiGG, VMH, KEGG or MetaCyc, so a group may be only a fragment of its pathway.

reaction | equation | compartment | EC | gene rule | PMID
L 3 aminoisobutyrate transaminase | L-Alanine + (S)-Methylmalonate semialdehyde <=> L-3-Amino-isobutanoate + Pyruvate | cytosol | - | k141_25_82 | -
2-aceto-2-hydroxybutanoate synthase | 2-Oxobutanoate + H+ + Pyruvate => (S)-2-Aceto-2-hydroxybutanoate + CO2 | cytosol | 2.2.1.6 | k141_35_4 or k141_55_67 or k141_65_69 or (k141_35_4 and k141_48_109) or (k141_48_109 and k141_55_67) | -
Ketol-acid reductoisomerase (2-Acetolactate) | (S)-2-Aceto-2-hydroxybutanoate + H+ + NADPH <=> (R)-2,3-Dihydroxy-3-methylpentanoate + NADP+ | cytosol | 1.1.1.86 | k141_35_7 | -
Dihydroxy-acid dehydratase (2,3-dihydroxy-3-methylpentanoate) | (R)-2,3-Dihydroxy-3-methylpentanoate => (S)-3-Methyl-2-oxopentanoate + H2O | cytosol | 4.2.1.9 | k141_35_3 | -
Isoleucine transaminase | 2-Oxoglutarate + L-Isoleucine <=> (S)-3-Methyl-2-oxopentanoate + L-Glutamate | cytosol | 2.6.1.42 | k141_44_26 or k141_86_20 | -
Leucine transaminase | 2-Oxoglutarate + L-Leucine <=> 4-Methyl-2-oxopentanoate + L-Glutamate | cytosol | 2.6.1.42, 2.6.1.6, 2.6.1.67 | k141_44_26 or k141_86_20 | -
Leucine transaminase (irreversible) | 4-Methyl-2-oxopentanoate + L-Glutamate => 2-Oxoglutarate + L-Leucine | cytosol | 2.6.1.42, 2.6.1.6, 2.6.1.67 | k141_86_56 | -
Valine transaminase | 2-Oxoglutarate + L-Valine <=> 3-Methyl-2-oxobutanoate + L-Glutamate | cytosol | 2.6.1.42, 2.6.1.6 | k141_44_26 or k141_72_6 or k141_86_20 | -
2-isopropylmalate synthase | 3-Methyl-2-oxobutanoate + Acetyl-CoA + H2O => 3-Carboxy-3-hydroxy-4-methylpentanoate + CoA + H+ | cytosol | 2.3.3.13 | k141_50_2 or k141_50_5 | -
2-isopropylmalate hydratase | 2-Isopropylmaleate + H2O <=> 3-Carboxy-3-hydroxy-4-methylpentanoate | cytosol | 4.2.1.33 | k141_50_3 or k141_50_4 or (k141_50_3 and k141_50_4) | -
Valine-pyruvate aminotransferase | 3-Methyl-2-oxobutanoate + L-Alanine <=> Pyruvate + L-Valine | cytosol | 2.6.1.66 | k141_17_51 | -
Acetolactate synthase | H+ + 2 Pyruvate => (S)-2-Acetolactate + CO2 | cytosol | 2.2.1.6 | k141_35_4 or k141_55_67 or k141_65_69 or (k141_35_4 and k141_48_109) or (k141_48_109 and k141_55_67) | -
Ketol-acid reductoisomerase (2,3-dihydroxy-3-methylbutanoate) | (R)-2,3-Dihydroxy-3-methylbutanoate + NADP+ <=> (S)-2-Acetolactate + H+ + NADPH | cytosol | 1.1.1.383, 1.1.1.86 | k141_35_7 | -
Dihydroxy-acid dehydratase (2,3-dihydroxy-3-methylbutanoate) | (R)-2,3-Dihydroxy-3-methylbutanoate => 3-Methyl-2-oxobutanoate + H2O | cytosol | 4.2.1.9 | k141_35_3 | -
IBHH | 2 methylbutyraldehyde + NADH <=> H+ + Isobutanol + NAD+ | cytosol | - | k141_31_140 | -
3-isopropylmalate dehydrogenase | 3-Carboxy-2-hydroxy-4-methylpentanoate + NAD+ => 3-Carboxy-4-methyl-2-oxopentanoate + H+ + NADH | cytosol | 1.1.1.85 | k141_35_11 or k141_50_6 | -
2-Oxo-4-methyl-3-carboxypentanoate decarboxylation | 3-Carboxy-4-methyl-2-oxopentanoate + H+ => 4-Methyl-2-oxopentanoate + CO2 | cytosol | 1.1.1.85 | k141_35_11 or k141_44_26 or k141_50_6 (can also be spontaneous) | -
3-isopropylmalate dehydratase | 3-Carboxy-2-hydroxy-4-methylpentanoate <=> 2-Isopropylmaleate + H2O | cytosol | 4.2.1.33 | k141_50_3 or k141_50_4 or (k141_50_3 and k141_50_4) | -
Isovaleryl CoA synthetase | 3-Methylbutanoic acid + ATP + CoA => AMP + Isovaleryl-CoA + Diphosphate | cytosol | - | k141_81_112 | -
MB2CFO | FAD + 2-methylbutanoyl-CoA => Trans-2-Methylbut-2-enoyl-CoA + FADH2 + 4 H+ | cytosol | - | k141_55_53 | -
Methylmalonate semialdehyde dehydrogenase | 2-Methyl-3-oxopropanoate + CoA + NAD+ => CO2 + NADH + Propanoyl-CoA | cytosol | 1.2.1.27 | k141_82_33 | -
L-threonine deaminase | L-Threonine => 2-Oxobutanoate + Ammonium | cytosol | 4.3.1.19 | k141_29_53 or k141_35_4 or k141_65_4 | -
Isoleucine biosynthesi step i | 2-Oxobutanoate + Hydroxy ethyl Thiamin diphosphate => (S)-2-Aceto-2-hydroxybutanoate + Thiamine diphosphate | cytosol | - | k141_35_4 | -

Subsystem: Valine, leucine, and isoleucine metabolism